Veillonella_7 (cgj-tang/MAMBO_MCMC_run): Valine, leucine and isoleucine degradation
Organism: an organism or community that the file does not name
6 reactions and 6 genes.
The model file names no subsystems; reactions are grouped by the subsystem or pathway that their identifiers have in BiGG, VMH, KEGG or MetaCyc, so a group may be only a fragment of its pathway.

1. L-Leucine:2-oxoglutarate aminotransferase, EC 2.6.1.42, 2.6.1.6, 2.6.1.67
   2-Oxoglutarate + L-Leucine <=> L-Glutamate + 4MOP  (cytosol_0)
   Genes: kb|g.2971.peg.1875

2. L-Isoleucine:2-oxoglutarate aminotransferase, EC 2.6.1.42
   2-Oxoglutarate + L-Isoleucine <=> L-Glutamate + 3MOP  (cytosol_0)
   Genes: kb|g.2971.peg.1875

3. L-Valine:2-oxoglutarate aminotransferase, EC 2.6.1.42, 2.6.1.6
   2-Oxoglutarate + L-Valine <=> L-Glutamate + 3-Methyl-2-oxobutanoate  (cytosol_0)
   Genes: kb|g.2971.peg.1875

4. Propanoyl-CoA:acetyl-CoA C-acyltransferase, EC 2.3.1.16, 2.3.1.9
   Acetyl-CoA + Propionyl-CoA <=> CoA + 2-Methylacetoacetyl-CoA  (cytosol_0)
   Genes: kb|g.2971.peg.1284

5. 2 Methyl 3 oxopropanoyl CoA CoA carbonylmutase, EC 5.4.99.2
   L-methylmalonyl-CoA <=> Succinyl-CoA  (cytosol_0)
   Genes: (kb|g.2971.peg.118) or (kb|g.2971.peg.1773) or (kb|g.2971.peg.1840)

6. 2 Methyl 3 oxopropanoyl CoA 2 epimerase, EC 5.1.99.1
   L-methylmalonyl-CoA <=> D-methylmalonyl-CoA  (cytosol_0)
   Genes: kb|g.2971.peg.165